One subsystem of workspaceWorkingMsiModel25Aug (franciscozorrilla/Chalmers-iGEM2018), a genome-scale metabolic model of an organism or community that the file does not name: 11 reactions.

- m02387c + m02630c -> m01217c. HMR_2437, no gene assigned.
- m01217c + m02039c + m02555c -> m01243c + m02040c + m02554c. HMR_2438 (EC 1.14.99.1), no gene assigned.
- m01216c + m02040c -> m01220c. HMR_2459 (EC 3.3.2.10, 3.3.2.9), no gene assigned.
- m01220c + m03109c -> m00274c + m03106c. HMR_2463 (EC 2.4.1.17), no gene assigned.
- m00305c + m02040c -> m00314c. HMR_2465 (EC 3.3.2.10, 3.3.2.9), no gene assigned.
- m00314c + m03109c -> m00323c + m03106c. HMR_2467 (EC 2.4.1.17), no gene assigned.
- m00314c + m03109c -> m00327c + m03106c. HMR_2469 (EC 2.4.1.17), no gene assigned.
- m02387c + m02630c -> m00337c. Linoleate 13S-Lipoxygenase (EC 1.13.11.12, 1.13.11.33), no gene assigned.
- m00337c + m02039c + m02555c -> m00336c + m02040c + m02554c. HMR_2441 (EC 1.11.1.9), no gene assigned.
- m02039c + m02387c + m02555c + m02630c -> m01216c + m02040c + m02554c. HMR_2455 (EC 1.14.14.1), no gene assigned.
- m02039c + m02387c + m02555c + m02630c -> m00305c + m02040c + m02554c. Unspecific Monooxygenase (EC 1.14.14.1), no gene assigned.

Subsystem: Linoleate metabolism